Transport in an organism or community that the file does not name (part 2 of 2)
Subsystem of Model Exported from COBRA Toolbox (felipeg210303/Bacillus_GEMs_Paper), a genome-scale metabolic model of an organism or community that the file does not name. It holds 284 reactions and 3 genes.

142. Dipeptide transport via ABC system gly-gln
   ATP [cytoplasm] + Gly-Gln [extracellular space] + H2O [cytoplasm] -> ADP [cytoplasm] + Gly-Gln [cytoplasm] + H+ [cytoplasm] + Phosphate [cytoplasm]

143. Tripeptide transport
   ATP [cytoplasm] + Glycine-glycine-glutamine tripeptide [extracellular space] + H2O [cytoplasm] -> ADP [cytoplasm] + Glycine-glycine-glutamine tripeptide [cytoplasm] + H+ [cytoplasm] + Phosphate [cytoplasm]

144. Gly-Leu ABC transporters
   ATP [cytoplasm] + Gly-Leu [extracellular space] + H2O [cytoplasm] -> ADP [cytoplasm] + Gly-Leu [cytoplasm] + Phosphate [cytoplasm]

145. Dipeptide transport via ABC system gly-met
   ATP [cytoplasm] + Gly-Met [extracellular space] + H2O [cytoplasm] -> ADP [cytoplasm] + Gly-Met [cytoplasm] + H+ [cytoplasm] + Phosphate [cytoplasm]

146. Gly-Phe ABC transporters
   ATP [cytoplasm] + Gly-Phe [extracellular space] + H2O [cytoplasm] -> ADP [cytoplasm] + Gly-Phe [cytoplasm] + Phosphate [cytoplasm]

147. Tripeptide transport
   ATP [cytoplasm] + H2O [cytoplasm] + Lysine-glutamine-glycine tripeptide [extracellular space] -> ADP [cytoplasm] + H+ [cytoplasm] + Lysine-glutamine-glycine tripeptide [cytoplasm] + Phosphate [cytoplasm]

148. L asparagine reversible transport via proton symport
   L-Asparagine [extracellular space] + H+ [extracellular space] -> L-Asparagine [cytoplasm] + H+ [cytoplasm]

149. 3 aminobutyrate transport in via proton symport
   3 aminobutanoic acid [extracellular space] + H+ [extracellular space] -> 3 aminobutanoic acid [cytoplasm] + H+ [cytoplasm]

150. 4 aminobutyrate reversible transport in via proton symport
   4-Aminobutanoate [extracellular space] + H+ [extracellular space] -> 4-Aminobutanoate [cytoplasm] + H+ [cytoplasm]

151. Beta Alanine transport in via proton symport
   Beta-Alanine [extracellular space] + H+ [extracellular space] -> Beta-Alanine [cytoplasm] + H+ [cytoplasm]

152. L serine reversible transport via proton symport
   H+ [extracellular space] + L-Serine [extracellular space] <-> H+ [cytoplasm] + L-Serine [cytoplasm]

153. Arsenite transporter via sodium antiport
   Arsenite [cytoplasm] + Sodium [extracellular space] -> Arsenite [extracellular space] + Sodium [cytoplasm]

154. Antimonite  transporter via uniport
   Antimonite [cytoplasm] -> Antimonite [extracellular space]

155. Ferroxamine transport via ABC system
   ATP [cytoplasm] + Ferroxamine [extracellular space] + H2O [cytoplasm] -> ADP [cytoplasm] + Ferroxamine [cytoplasm] + H+ [cytoplasm] + Phosphate [cytoplasm]

156. Iron  III  dicitrate transport via ABC system
   ATP [cytoplasm] + 2 Citrate [extracellular space] + Iron (Fe3+) [extracellular space] + H2O [cytoplasm] -> ADP [cytoplasm] + 2 Citrate [cytoplasm] + Iron (Fe3+) [cytoplasm] + H+ [cytoplasm] + Phosphate [cytoplasm]

157. Manganese transport in via proton symport
   H+ [extracellular space] + Manganese [extracellular space] -> H+ [cytoplasm] + Manganese [cytoplasm]

158. D-aspartate transport, extracellular
   D-Aspartate [cytoplasm] <-> D-Aspartate [extracellular space]

159. Aspartate transport via proton symport (2 H)
   L-Aspartate [extracellular space] + 2 H+ [extracellular space] -> L-Aspartate [cytoplasm] + 2 H+ [cytoplasm]

160. L-aspartate uptake via facillitated diffusion
   L-Aspartate [extracellular space] <-> L-Aspartate [cytoplasm]

161. Orotate transport via proton symport (2 H)
   2 H+ [extracellular space] + Orotate [extracellular space] -> 2 H+ [cytoplasm] + Orotate [cytoplasm]

162. L malate reversible transport via proton symport
   H+ [extracellular space] + L-Malate [extracellular space] -> H+ [cytoplasm] + L-Malate [cytoplasm]

163. L glutamate transport via proton symport  reversible
   L-Glutamate [extracellular space] + H+ [extracellular space] -> L-Glutamate [cytoplasm] + H+ [cytoplasm]

164. Deoxyuridine transport in via proton symport
   Deoxyuridine [extracellular space] + H+ [extracellular space] -> Deoxyuridine [cytoplasm] + H+ [cytoplasm]

165. Cytidine transport in via sodium symport
   Cytidine [extracellular space] + Sodium [extracellular space] -> Cytidine [cytoplasm] + Sodium [cytoplasm]

166. Thymidine transport in via sodium symport
   Sodium [extracellular space] + Thymidine [extracellular space] -> Sodium [cytoplasm] + Thymidine [cytoplasm]

167. Uridine transport in via sodium symport
   Sodium [extracellular space] + Uridine [extracellular space] -> Sodium [cytoplasm] + Uridine [cytoplasm]

168. Deoxycytidine transport in via proton symport
   Deoxycytidine [extracellular space] + H+ [extracellular space] -> Deoxycytidine [cytoplasm] + H+ [cytoplasm]

169. Uridine transport in via proton symport
   H+ [extracellular space] + Uridine [extracellular space] -> H+ [cytoplasm] + Uridine [cytoplasm]

170. Puromycin efflux  via ABC system
   ATP [cytoplasm] + H2O [cytoplasm] + Puromycin [cytoplasm] -> ADP [cytoplasm] + H+ [cytoplasm] + Phosphate [cytoplasm] + Puromycin [extracellular space]

171. L lysine transport out via proton antiport reversible
   H+ [extracellular space] + L-Lysine [cytoplasm] <-> H+ [cytoplasm] + L-Lysine [extracellular space]

172. Sodium transport out via ABC system, EC 3.6.3.15, 3.6.3.7
   ATP [cytoplasm] + H2O [cytoplasm] + Sodium [cytoplasm] -> ADP [cytoplasm] + H+ [cytoplasm] + Sodium [extracellular space] + Phosphate [cytoplasm]

173. Arsenite efflux via ATP hydrolysis
   Arsenite [cytoplasm] + ATP [cytoplasm] + H2O [cytoplasm] -> ADP [cytoplasm] + Arsenite [extracellular space] + H+ [cytoplasm] + Phosphate [cytoplasm]

174. Adenosine transport in via proton symport
   Adenosine [extracellular space] + H+ [extracellular space] <-> Adenosine [cytoplasm] + H+ [cytoplasm]

175. Cytosine transport in via proton symport
   Cytosine [extracellular space] + H+ [extracellular space] -> Cytosine [cytoplasm] + H+ [cytoplasm]

176. Guanosine transport in via proton symport
   Guanosine [extracellular space] + H+ [extracellular space] <-> Guanosine [cytoplasm] + H+ [cytoplasm]

177. Inosine transport in via proton symport
   H+ [extracellular space] + Inosine [extracellular space] <-> H+ [cytoplasm] + Inosine [cytoplasm]

178. Xanthosine transport in via proton symport
   H+ [extracellular space] + Xanthosine [extracellular space] <-> H+ [cytoplasm] + Xanthosine [cytoplasm]

179. Ammonia reversible transport
   Ammonium [extracellular space] <-> Ammonium [cytoplasm]

180. Arsenite transporter via uniport
   Arsenite [cytoplasm] -> Arsenite [extracellular space]

181. Lactose transport via ABC system (import)
   ATP [cytoplasm] + H2O [cytoplasm] + Lactose [extracellular space] -> ADP [cytoplasm] + H+ [cytoplasm] + Lactose [cytoplasm] + Phosphate [cytoplasm]

182. Ethanolamine transport inout via proton symport
   Ethanolamine [extracellular space] + H+ [extracellular space] <-> Ethanolamine [cytoplasm] + H+ [cytoplasm]

183. D-glucose transport in via proton symport
   D-Glucose [extracellular space] + H+ [extracellular space] -> D-Glucose [cytoplasm] + H+ [cytoplasm]

184. D mannose transport in via proton symport
   H+ [extracellular space] + D-Mannose [extracellular space] -> H+ [cytoplasm] + D-Mannose [cytoplasm]

185. D-galacturonate transport via proton symport, reversible
   D-Galacturonate [extracellular space] + H+ [extracellular space] -> D-Galacturonate [cytoplasm] + H+ [cytoplasm]

186. D-glucuronate transport via proton symport, reversible
   D-Glucuronate [extracellular space] + H+ [extracellular space] -> D-Glucuronate [cytoplasm] + H+ [cytoplasm]

187. D lactate transport via proton symport
   H+ [extracellular space] + D-Lactate [extracellular space] <-> H+ [cytoplasm] + D-Lactate [cytoplasm]

188. Glycolate transport via proton symport, reversible
   Glycolate [extracellular space] + H+ [extracellular space] <-> Glycolate [cytoplasm] + H+ [cytoplasm]

189. D sorbitol transport in via proton symport
   H+ [extracellular space] + D-Sorbitol [extracellular space] -> H+ [cytoplasm] + D-Sorbitol [cytoplasm]

190. Uracil transport in via proton symport
   H+ [extracellular space] + Uracil [extracellular space] <-> H+ [cytoplasm] + Uracil [cytoplasm]

191. Arsenobetaine transport in via proton symport
   ARSENOBETAINE [extracellular space] + H+ [extracellular space] -> ARSENOBETAINE [cytoplasm] + H+ [cytoplasm]

192. L isoleucine reversible transport via proton symport
   H+ [extracellular space] + L-Isoleucine [extracellular space] -> H+ [cytoplasm] + L-Isoleucine [cytoplasm]

193. L valine reversible transport via proton symport
   H+ [extracellular space] + L-Valine [extracellular space] -> H+ [cytoplasm] + L-Valine [cytoplasm]

194. L-arabinose transport via ABC system, EC 3.6.3.17
   L-Arabinose [extracellular space] + ATP [cytoplasm] + H2O [cytoplasm] -> ADP [cytoplasm] + L-Arabinose [cytoplasm] + H+ [cytoplasm] + Phosphate [cytoplasm]

195. Sodium proton antiporter  HNA is 11
   H+ [extracellular space] + Sodium [cytoplasm] -> H+ [cytoplasm] + Sodium [extracellular space]

196. sodium/alanine symporter family protein
   L-Alanine [extracellular space] + Sodium [extracellular space] <-> L-Alanine [cytoplasm] + Sodium [cytoplasm]

197. L alanine reversible transport via proton symport
   L-Alanine [extracellular space] + H+ [extracellular space] -> L-Alanine [cytoplasm] + H+ [cytoplasm]

198. D-alanine transport via proton symport
   D-Alanine [extracellular space] + H+ [extracellular space] -> D-Alanine [cytoplasm] + H+ [cytoplasm]

199. Bile acid transport in via sodium symport
   Bile acid [extracellular space] + Sodium [extracellular space] -> Bile acid [cytoplasm] + Sodium [cytoplasm]

200. Sulfate transport in via proton symport
   H+ [extracellular space] + Sulfate [extracellular space] -> H+ [cytoplasm] + Sulfate [cytoplasm]

201. Nitrate transport in via proton symport
   H+ [extracellular space] + Nitrate [extracellular space] -> H+ [cytoplasm] + Nitrate [cytoplasm]

202. Pantothenate reversible transport via proton symport
   H+ [extracellular space] + (R)-Pantothenate [extracellular space] <-> H+ [cytoplasm] + (R)-Pantothenate [cytoplasm]

203. Spermidine transport in via proton antiport
   H+ [cytoplasm] + Spermidine [extracellular space] <-> H+ [extracellular space] + Spermidine [cytoplasm]

204. Tetracyline/H+ Antiport
   H+ [extracellular space] + Tetracycline [cytoplasm] -> H+ [cytoplasm] + Tetracycline [extracellular space]

205. 2-dehydro-3-deoxy-D-gluconate transport via proton symport, reversible
   2-Dehydro-3-deoxy-D-gluconate [extracellular space] + H+ [extracellular space] <-> 2-Dehydro-3-deoxy-D-gluconate [cytoplasm] + H+ [cytoplasm]

206. D-fructuronate transport via proton symport, reversible
   D-Fructuronate [extracellular space] + H+ [extracellular space] <-> D-Fructuronate [cytoplasm] + H+ [cytoplasm]

207. 5-Dehydro-D-gluconate transport via proton symport, reversible
   5-Dehydro-D-gluconate [extracellular space] + H+ [extracellular space] <-> 5-Dehydro-D-gluconate [cytoplasm] + H+ [cytoplasm]

208. D gluconate transport via proton symport
   D-Gluconate [extracellular space] + H+ [extracellular space] -> D-Gluconate [cytoplasm] + H+ [cytoplasm]

209. L proline reversible transport via proton symport
   H+ [extracellular space] + L-Proline [extracellular space] -> H+ [cytoplasm] + L-Proline [cytoplasm]

210. Inositol transport in via proton symport
   H+ [extracellular space] + Myo-Inositol [extracellular space] -> H+ [cytoplasm] + Myo-Inositol [cytoplasm]

211. L-arabinose transport via proton symport
   L-Arabinose [extracellular space] + H+ [extracellular space] -> L-Arabinose [cytoplasm] + H+ [cytoplasm]

212. L-Lyxose transport (transport mechanism unknown - evidence from biolog data)
   L-Lyxose [extracellular space] -> L-Lyxose [cytoplasm]

213. D-xylose transport in via proton symport
   H+ [extracellular space] + D-Xylose [extracellular space] -> H+ [cytoplasm] + D-Xylose [cytoplasm]

214. Phosphate transport via ABC system, EC 3.6.3.27
   ATP [cytoplasm] + H2O [cytoplasm] + Phosphate [extracellular space] -> ADP [cytoplasm] + H+ [cytoplasm] + 2 Phosphate [cytoplasm]

215. Formate transport in via proton symport
   Formate [extracellular space] + H+ [extracellular space] <-> Formate [cytoplasm] + H+ [cytoplasm]

216. L-arginine transport via ABC system, EC 3.6.3.21
   L-Arginine [extracellular space] + ATP [cytoplasm] + H2O [cytoplasm] -> ADP [cytoplasm] + L-Arginine [cytoplasm] + H+ [cytoplasm] + Phosphate [cytoplasm]

217. Ferric iron uptake, plasma membrane
   Iron (Fe3+) [extracellular space] -> Iron (Fe3+) [cytoplasm]

218. Deoxyribose transport via ABC system
   ATP [cytoplasm] + Deoxyribose [extracellular space] + H2O [cytoplasm] -> ADP [cytoplasm] + Deoxyribose [cytoplasm] + H+ [cytoplasm] + Phosphate [cytoplasm]

219. Cadmium transport out via ABC system, EC 3.6.3.3, 3.6.3.46
   ATP [cytoplasm] + Cadmium [cytoplasm] + H2O [cytoplasm] -> ADP [cytoplasm] + Cadmium [extracellular space] + H+ [cytoplasm] + Phosphate [cytoplasm]

220. Phosphate reversible transport via symport
   H+ [extracellular space] + Phosphate [extracellular space] <-> H+ [cytoplasm] + Phosphate [cytoplasm]

221. Iron (II) transport via ABC system
   ATP [cytoplasm] + Fe2+ [extracellular space] + H2O [cytoplasm] -> ADP [cytoplasm] + Fe2+ [cytoplasm] + H+ [cytoplasm] + Phosphate [cytoplasm]

222. Galactarate transport in via proton symport
   D Galactarate [extracellular space] + H+ [extracellular space] -> D Galactarate [cytoplasm] + H+ [cytoplasm]

223. D-glucarate transport via proton symport, reversible
   D-Glucarate [extracellular space] + H+ [extracellular space] -> D-Glucarate [cytoplasm] + H+ [cytoplasm]

224. Butanesulfonate transport via ABC system
   ATP [cytoplasm] + Butanesulfonate [extracellular space] + H2O [cytoplasm] -> ADP [cytoplasm] + Butanesulfonate [cytoplasm] + H+ [cytoplasm] + Phosphate [cytoplasm]

225. Ethanesulfonate transport via ABC system
   ATP [cytoplasm] + Ethanesulfonate [extracellular space] + H2O [cytoplasm] -> ADP [cytoplasm] + Ethanesulfonate [cytoplasm] + H+ [cytoplasm] + Phosphate [cytoplasm]

226. Hexanesulfonate transport via ABC system
   ATP [cytoplasm] + H2O [cytoplasm] + Hexanesulfonate [extracellular space] -> ADP [cytoplasm] + H+ [cytoplasm] + Hexanesulfonate [cytoplasm] + Phosphate [cytoplasm]

227. Isethionate transport via ABC system
   ATP [cytoplasm] + H2O [cytoplasm] + Isethionate [extracellular space] -> ADP [cytoplasm] + H+ [cytoplasm] + Isethionate [cytoplasm] + Phosphate [cytoplasm]

228. Cysteate transport via ABC system
   L-Cysteate [extracellular space] + ATP [cytoplasm] + H2O [cytoplasm] -> L-Cysteate [cytoplasm] + ADP [cytoplasm] + H+ [cytoplasm] + Phosphate [cytoplasm]

229. MOPS transport via ABC system
   ATP [cytoplasm] + H2O [cytoplasm] + MOPS [extracellular space] -> ADP [cytoplasm] + H+ [cytoplasm] + MOPS [cytoplasm] + Phosphate [cytoplasm]

230. Methanesulfonate transport via ABC system
   ATP [cytoplasm] + H2O [cytoplasm] + Methanesulfonate [extracellular space] -> ADP [cytoplasm] + H+ [cytoplasm] + Methanesulfonate [cytoplasm] + Phosphate [cytoplasm]

231. Sulfoacetate transport via ABC system
   ATP [cytoplasm] + H2O [cytoplasm] + Sulfoacetate [extracellular space] -> ADP [cytoplasm] + H+ [cytoplasm] + Phosphate [cytoplasm] + Sulfoacetate [cytoplasm]

232. Taurine transport via ABC system, EC 3.6.3.36
   ATP [cytoplasm] + H2O [cytoplasm] + Taurine [extracellular space] -> ADP [cytoplasm] + H+ [cytoplasm] + Phosphate [cytoplasm] + Taurine [cytoplasm]

233. Mercury transport
   Mercury charged 2 [extracellular space] <-> Mercury charged 2 [cytoplasm]

234. Phosphate transport in/out via three Na+ symporter
   3 Sodium [extracellular space] + Phosphate [extracellular space] -> 3 Sodium [cytoplasm] + Phosphate [cytoplasm]

235. Tripeptide Opp3 transport
   ATP [cytoplasm] + H2O [cytoplasm] + Proline-histidine-glutamine tripeptide [extracellular space] -> ADP [cytoplasm] + H+ [cytoplasm] + Phosphate [cytoplasm] + Proline-histidine-glutamine tripeptide [cytoplasm]

236. Dipeptide transport via ABC system  ala asp
   Ala L asp L [extracellular space] + ATP [cytoplasm] + H2O [cytoplasm] -> ADP [cytoplasm] + Ala L asp L [cytoplasm] + H+ [cytoplasm] + Phosphate [cytoplasm]

237. Dipeptide transport via ABC system  gly glu
   ATP [cytoplasm] + Gly-Glu [extracellular space] + H2O [cytoplasm] -> ADP [cytoplasm] + Gly-Glu [cytoplasm] + H+ [cytoplasm] + Phosphate [cytoplasm]

238. Dipeptide transport via ABC system  met ala
   ATP [cytoplasm] + H2O [cytoplasm] + Met-Ala [extracellular space] -> ADP [cytoplasm] + H+ [cytoplasm] + Met-Ala [cytoplasm] + Phosphate [cytoplasm]

239. Dipeptide transport via ABC system  gly asp
   ATP [cytoplasm] + Gly-Asp [extracellular space] + H2O [cytoplasm] -> ADP [cytoplasm] + Gly-Asp [cytoplasm] + H+ [cytoplasm] + Phosphate [cytoplasm]

240. Dipeptide transport via ABC system  gly pro L
   ATP [cytoplasm] + Gly-Pro [extracellular space] + H2O [cytoplasm] -> ADP [cytoplasm] + Gly-Pro [cytoplasm] + H+ [cytoplasm] + Phosphate [cytoplasm]

241. Dipeptide transport via ABC system  cgly
   ATP [cytoplasm] + Cys Gly [extracellular space] + H2O [cytoplasm] -> ADP [cytoplasm] + Cys Gly [cytoplasm] + H+ [cytoplasm] + Phosphate [cytoplasm]

242. Dipeptide transport via ABC system  ala glu
   Ala L glu L [extracellular space] + ATP [cytoplasm] + H2O [cytoplasm] -> ADP [cytoplasm] + Ala L glu L [cytoplasm] + H+ [cytoplasm] + Phosphate [cytoplasm]

243. Dipeptide transport via ABC system  ala gly
   L-alanylglycine [extracellular space] + ATP [cytoplasm] + H2O [cytoplasm] -> ADP [cytoplasm] + L-alanylglycine [cytoplasm] + H+ [cytoplasm] + Phosphate [cytoplasm]

244. Dipeptide transport via ABC system  ala his
   Ala-His [extracellular space] + ATP [cytoplasm] + H2O [cytoplasm] -> ADP [cytoplasm] + Ala-His [cytoplasm] + H+ [cytoplasm] + Phosphate [cytoplasm]

245. Dipeptide transport via ABC system  ala leu
   Ala-Leu [extracellular space] + ATP [cytoplasm] + H2O [cytoplasm] -> ADP [cytoplasm] + Ala-Leu [cytoplasm] + H+ [cytoplasm] + Phosphate [cytoplasm]

246. Dipeptide transport via ABC system  gly asn
   ATP [cytoplasm] + Gly-Asn [extracellular space] + H2O [cytoplasm] -> ADP [cytoplasm] + Gly-Asn [cytoplasm] + H+ [cytoplasm] + Phosphate [cytoplasm]

247. Dipeptide transport via ABC system  gly gln
   ATP [cytoplasm] + Gly-Gln [extracellular space] + H2O [cytoplasm] -> ADP [cytoplasm] + Gly-Gln [cytoplasm] + H+ [cytoplasm] + Phosphate [cytoplasm]

248. Molybdate transport via ABC system, EC 3.6.3.29
   ATP [cytoplasm] + H2O [cytoplasm] + Molybdate [extracellular space] -> ADP [cytoplasm] + H+ [cytoplasm] + Molybdate [cytoplasm] + Phosphate [cytoplasm]

249. Manganese transport via ABC system, EC 3.6.3.35
   ATP [cytoplasm] + H2O [cytoplasm] + Manganese [extracellular space] -> ADP [cytoplasm] + H+ [cytoplasm] + Manganese [cytoplasm] + Phosphate [cytoplasm]

250. Chromate transport out via proton antiport
   Chromate [cytoplasm] + H+ [extracellular space] -> Chromate [extracellular space] + H+ [cytoplasm]

251. L-cysteine uptake via ABC system, EC 3.6.3.21
   ATP [cytoplasm] + L-Cysteine [extracellular space] + H2O [cytoplasm] -> ADP [cytoplasm] + L-Cysteine [cytoplasm] + H+ [cytoplasm] + Phosphate [cytoplasm]

252. Cadminum transport out via antiport
   Cadmium [cytoplasm] + H+ [extracellular space] + Potassium [extracellular space] -> Cadmium [extracellular space] + H+ [cytoplasm] + Potassium [cytoplasm]

253. Potassium transport out via proton antiport
   H+ [extracellular space] + Potassium [cytoplasm] -> H+ [cytoplasm] + Potassium [extracellular space]

254. Potassium reversible transport  via proton symport
   H+ [extracellular space] + Potassium [extracellular space] -> H+ [cytoplasm] + Potassium [cytoplasm]

255. Ammonium transport out via K+ antiport
   Potassium [cytoplasm] + Ammonium [extracellular space] -> Potassium [extracellular space] + Ammonium [cytoplasm]

256. Zinc transport out via antiport
   H+ [extracellular space] + Potassium [extracellular space] + Zinc [cytoplasm] -> H+ [cytoplasm] + Potassium [cytoplasm] + Zinc [extracellular space]

257. Potassium transport via uniport (facilitated diffusion)
   Potassium [extracellular space] <-> Potassium [cytoplasm]

258. Citrate transport in via Zn complex
   Citrate [extracellular space] + H+ [extracellular space] + Zinc [extracellular space] -> Citrate [cytoplasm] + H+ [cytoplasm] + Zinc [cytoplasm]

259. Zinc transport via ABC system, EC 3.6.3.5
   ATP [cytoplasm] + H2O [cytoplasm] + Zinc [extracellular space] -> ADP [cytoplasm] + H+ [cytoplasm] + Phosphate [cytoplasm] + Zinc [cytoplasm]

260. Nitrite transport, extracellular
   Nitrite [cytoplasm] -> Nitrite [extracellular space]

261. Nitrite transport in via proton symport, reversible
   H+ [extracellular space] + Nitrite [extracellular space] -> H+ [cytoplasm] + Nitrite [cytoplasm]

262. Nitrate transport in via nitrite antiport
   Nitrite [cytoplasm] + Nitrate [extracellular space] -> Nitrite [extracellular space] + Nitrate [cytoplasm]

263. Nitrite transport out via proton antiport
   H+ [extracellular space] + Nitrite [cytoplasm] -> H+ [cytoplasm] + Nitrite [extracellular space]

264. Acetate reversible transport via proton symport
   Acetate [extracellular space] + H+ [extracellular space] <-> Acetate [cytoplasm] + H+ [cytoplasm]
   Genes: 495

265. Citrate transport via acetate antiport
   Acetate [cytoplasm] + Citrate [extracellular space] -> Acetate [extracellular space] + Citrate [cytoplasm]

266. L methionine transport out via proton antiport
   H+ [extracellular space] + L-Methionine [cytoplasm] -> H+ [cytoplasm] + L-Methionine [extracellular space]

267. L-methionine transport via ABC system
   ATP [cytoplasm] + H2O [cytoplasm] + L-Methionine [extracellular space] -> ADP [cytoplasm] + H+ [cytoplasm] + L-Methionine [cytoplasm] + Phosphate [cytoplasm]

268. Arsenic efflux pump protein;Arsenical-resistance protein ACR3(BSU25790);Arsenical pump membrane protein(BSU36030)
   Arsenate [extracellular space] -> Arsenate [cytoplasm]

269. Arsenate transporter
   Arsenate [cytoplasm] + Sodium [extracellular space] -> Arsenate [extracellular space] + Sodium [cytoplasm]

270. Arsenate transporter
   Arsenate [extracellular space] -> Arsenate [cytoplasm]

271. Substrate-specific component BioY of biotin ECF transporter
   ATP [cytoplasm] + Biotin [extracellular space] + H2O [cytoplasm] -> ADP [cytoplasm] + Biotin [cytoplasm] + H+ [cytoplasm] + Phosphate [cytoplasm]

272. Substrate-specific component BioY of biotin ECF transporter
   ATP [cytoplasm] + Biotin [cytoplasm] + H2O [cytoplasm] -> ADP [cytoplasm] + Biotin [extracellular space] + H+ [cytoplasm] + Phosphate [cytoplasm]

273. Citrate transport in via Ca complex
   Calcium [extracellular space] + Citrate [extracellular space] + H+ [extracellular space] -> Calcium [cytoplasm] + Citrate [cytoplasm] + H+ [cytoplasm]

274. Calcium transport inout via proton antiporter
   Calcium [cytoplasm] + H+ [extracellular space] <-> Calcium [extracellular space] + H+ [cytoplasm]

275. Calcium efflux  via ABC system, EC 3.6.3, 3.6.3.8
   ATP [cytoplasm] + Calcium [cytoplasm] + H2O [cytoplasm] -> ADP [cytoplasm] + Calcium [extracellular space] + H+ [cytoplasm] + Phosphate [cytoplasm]

276. Citrate transport in via Mg complex
   Citrate [extracellular space] + H+ [extracellular space] + Magnesium [extracellular space] -> Citrate [cytoplasm] + H+ [cytoplasm] + Magnesium [cytoplasm]

277. Magnesium transport in/out via permease (no H+)
   Magnesium [cytoplasm] <-> Magnesium [extracellular space]

278. Isocitrate transport in via Mg complex
   H+ [extracellular space] + Isocitrate [extracellular space] + Magnesium [extracellular space] -> H+ [cytoplasm] + Isocitrate [cytoplasm] + Magnesium [cytoplasm]

279. L lactate reversible transport via proton symport
   H+ [extracellular space] + L-Lactate [extracellular space] <-> H+ [cytoplasm] + L-Lactate [cytoplasm]

280. Malate HNa lactate antiporter
   2 H+ [extracellular space] + L-Lactate [cytoplasm] + L-Malate [extracellular space] + Sodium [cytoplasm] -> 2 H+ [cytoplasm] + L-Lactate [extracellular space] + L-Malate [cytoplasm] + Sodium [extracellular space]

281. D-ribose transport via ABC system, EC 3.6.3.17
   ATP [cytoplasm] + H2O [cytoplasm] + D-Ribose [extracellular space] -> ADP [cytoplasm] + H+ [cytoplasm] + Phosphate [cytoplasm] + D-Ribose [cytoplasm]

282. D ribose transport out via ABC system
   ATP [cytoplasm] + H2O [cytoplasm] + D-Ribose [cytoplasm] -> ADP [cytoplasm] + H+ [cytoplasm] + Phosphate [cytoplasm] + D-Ribose [extracellular space]

283. Copper transport via ABC system, EC 3.6.3.4
   ATP [cytoplasm] + Copper [extracellular space] + H2O [cytoplasm] -> ADP [cytoplasm] + Copper [cytoplasm] + H+ [cytoplasm] + Phosphate [cytoplasm]

284. Copper export via ATPase, EC 3.6.3, 3.6.3.4
   ATP [cytoplasm] + Copper [cytoplasm] + H2O [cytoplasm] -> ADP [cytoplasm] + Copper [extracellular space] + H+ [cytoplasm] + Phosphate [cytoplasm]